Pathway: Biosynthesis of amino acids - Daucus carota (carrot)
KEGG pathway dcr01230
Organism: Daucus carota (carrot) (Eukaryotes > Plants > Eudicots > Parsley family)
Genes are placed on KEGG's reference pathway by orthology. The organism may not use every step.
Class: Pathway map

This map presents a modular architecture of the biosynthesis pathways of twenty amino acids, which may be viewed as consisting of the core part and its extensions. The core part is the KEGG module for conversion of three-carbon compounds from glyceraldehyde-3P to pyruvate, together with the pathways around serine and glycine. This KEGG module is the most conserved one in the KEGG MODULE database and is found in almost all the completely sequenced genomes. The extensions are the pathways containing the reaction modules RM001, RM033, RM032, and RM002 for biosynthesis of branched-chain amino acids (left) and basic amino acids (bottom), and the pathways for biosynthesis of histidine and aromatic amino acids (top right). It is interesting to note that the so-called essential amino acids that cannot be synthesized in human and other organisms generally appear in these extensions. Furthermore, the bottom extension of basic amino acids appears to be most divergent containing multiple pathways for lysine biosynthesis and multiple gene sets for arginine biosynthesis.

Valine/isoleucine biosynthesis, pyruvate => valine / 2-oxobutanoate => isoleucine (module M00019, complete in this genome)
1. Pyruvate => (S)-2-Acetolactate. (S)-2-Acetolactate + CO2 <=> 2 Pyruvate (R00226, EC 2.2.1.6). Catalysed by acetolactate synthase I/II/III large subunit: 108209456, 108228060; acetolactate synthase I/III small subunit: 108210036, 108223340.
2. (S)-2-Acetolactate <=> 3-Hydroxy-3-methyl-2-oxobutanoic acid (R05071, EC 1.1.1.86). Catalysed by ketol-acid reductoisomerase: 108218802.
3. 3-Hydroxy-3-methyl-2-oxobutanoic acid => (R)-2,3-Dihydroxy-3-methylbutanoate. (R)-2,3-Dihydroxy-3-methylbutanoate + NADP+ <=> 3-Hydroxy-3-methyl-2-oxobutanoic acid + NADPH + H+ (R04440, EC 1.1.1.86). Catalysed by ketol-acid reductoisomerase: 108218802.
  Alternative to steps 2-3: (S)-2-Acetolactate => (R)-2,3-Dihydroxy-3-methylbutanoate. (R)-2,3-Dihydroxy-3-methylbutanoate + NADP+ <=> (S)-2-Acetolactate + NADPH + H+ (R04439, EC 1.1.1.86). Catalysed by ketol-acid reductoisomerase: 108218802.
4. (R)-2,3-Dihydroxy-3-methylbutanoate => 3-Methyl-2-oxobutanoic acid. (R)-2,3-Dihydroxy-3-methylbutanoate <=> 3-Methyl-2-oxobutanoic acid + H2O (R04441, EC 4.2.1.9). Catalysed by dihydroxy-acid dehydratase: 108195972.
5. 3-Methyl-2-oxobutanoic acid <=> L-Valine. L-Valine + 2-Oxoglutarate <=> 3-Methyl-2-oxobutanoic acid + L-Glutamate (R01214, EC 2.6.1.42). Catalysed by branched-chain amino acid aminotransferase: 108193760, 108200505, 108202014, 108218840, 108227812.
6. New starting compound: 2-Oxobutanoate => (S)-2-Aceto-2-hydroxybutanoate. Pyruvate + 2-Oxobutanoate <=> (S)-2-Aceto-2-hydroxybutanoate + CO2 (R08648, EC 2.2.1.6). Catalysed by acetolactate synthase I/II/III large subunit: 108209456, 108228060; acetolactate synthase I/III small subunit: 108210036, 108223340.
7. (S)-2-Aceto-2-hydroxybutanoate <=> (R)-3-Hydroxy-3-methyl-2-oxopentanoate (R05069, EC 1.1.1.86). Catalysed by ketol-acid reductoisomerase: 108218802.
8. (R)-3-Hydroxy-3-methyl-2-oxopentanoate => (R)-2,3-Dihydroxy-3-methylpentanoate. (R)-2,3-Dihydroxy-3-methylpentanoate + NADP+ <=> (R)-3-Hydroxy-3-methyl-2-oxopentanoate + NADPH + H+ (R05068, EC 1.1.1.86). Catalysed by ketol-acid reductoisomerase: 108218802.
9. (R)-2,3-Dihydroxy-3-methylpentanoate => (S)-3-Methyl-2-oxopentanoic acid. (R)-2,3-Dihydroxy-3-methylpentanoate <=> (S)-3-Methyl-2-oxopentanoic acid + H2O (R05070, EC 4.2.1.9). Catalysed by dihydroxy-acid dehydratase: 108195972.
10. (S)-3-Methyl-2-oxopentanoic acid <=> L-Isoleucine. L-Isoleucine + 2-Oxoglutarate <=> (S)-3-Methyl-2-oxopentanoic acid + L-Glutamate (R02199, EC 2.6.1.42). Catalysed by branched-chain amino acid aminotransferase: 108193760, 108200505, 108202014, 108218840, 108227812.

Lysine biosynthesis, DAP aminotransferase pathway, aspartate => lysine (module M00527, complete in this genome)
1. L-Aspartate => 4-Phospho-L-aspartate. ATP + L-Aspartate <=> ADP + 4-Phospho-L-aspartate (R00480, EC 2.7.2.4). Catalysed by aspartate kinase: 108219146; bifunctional aspartokinase / homoserine dehydrogenase 1: 108204339.
2. 4-Phospho-L-aspartate => L-Aspartate 4-semialdehyde. L-Aspartate 4-semialdehyde + Orthophosphate + NADP+ <=> 4-Phospho-L-aspartate + NADPH + H+ (R02291, EC 1.2.1.11). Catalysed by aspartate-semialdehyde dehydrogenase: 108193635, 108224469.
3. L-Aspartate 4-semialdehyde => (2S,4S)-4-Hydroxy-2,3,4,5-tetrahydrodipicolinate. L-Aspartate 4-semialdehyde + Pyruvate <=> (2S,4S)-4-Hydroxy-2,3,4,5-tetrahydrodipicolinate + H2O (R10147, EC 4.3.3.7). Catalysed by 4-hydroxy-tetrahydrodipicolinate synthase: 108205839, 108210202.
4. (2S,4S)-4-Hydroxy-2,3,4,5-tetrahydrodipicolinate => 2,3,4,5-Tetrahydrodipicolinate. 2,3,4,5-Tetrahydrodipicolinate + NAD+ + H2O <=> (2S,4S)-4-Hydroxy-2,3,4,5-tetrahydrodipicolinate + NADH + H+ (R04198, EC 1.17.1.8). Catalysed by 4-hydroxy-tetrahydrodipicolinate reductase: 108204400. Alternatively: 2,3,4,5-Tetrahydrodipicolinate + NADP+ + H2O <=> (2S,4S)-4-Hydroxy-2,3,4,5-tetrahydrodipicolinate + NADPH + H+ (R04199, EC 1.17.1.8). Catalysed by 4-hydroxy-tetrahydrodipicolinate reductase: 108204400.
5. 2,3,4,5-Tetrahydrodipicolinate => LL-2,6-Diaminoheptanedioate. LL-2,6-Diaminoheptanedioate + 2-Oxoglutarate <=> 2,3,4,5-Tetrahydrodipicolinate + L-Glutamate + H2O (R07613, EC 2.6.1.83). Catalysed by LL-diaminopimelate aminotransferase: 108196238, 108202459, 108226101.
6. LL-2,6-Diaminoheptanedioate <=> meso-2,6-Diaminoheptanedioate (R02735, EC 5.1.1.7). Catalysed by diaminopimelate epimerase: 108210796.
7. meso-2,6-Diaminoheptanedioate => L-Lysine. meso-2,6-Diaminoheptanedioate <=> L-Lysine + CO2 (R00451, EC 4.1.1.20). Catalysed by diaminopimelate decarboxylase: 108214320.

Histidine biosynthesis, PRPP => histidine (module M00026, complete in this genome)
1. 5-Phospho-alpha-D-ribose 1-diphosphate => 1-(5-Phospho-D-ribosyl)-ATP. 1-(5-Phospho-D-ribosyl)-ATP + Diphosphate <=> ATP + 5-Phospho-alpha-D-ribose 1-diphosphate (R01071, EC 2.4.2.17). Catalysed by ATP phosphoribosyltransferase: 108196870.
2. 1-(5-Phospho-D-ribosyl)-ATP => Phosphoribosyl-AMP. 1-(5-Phospho-D-ribosyl)-ATP + H2O <=> Phosphoribosyl-AMP + Diphosphate (R04035, EC 3.6.1.31). Catalysed by phosphoribosyl-AMP cyclohydrolase / phosphoribosyl-ATP pyrophosphohydrolase: 108211137.
3. Phosphoribosyl-AMP => 5-(5-Phospho-D-ribosylaminoformimino)-1-(5-phosphoribosyl)-imidazole-4-carboxamide. Phosphoribosyl-AMP + H2O <=> 5-(5-Phospho-D-ribosylaminoformimino)-1-(5-phosphoribosyl)-imidazole-4-carboxamide (R04037, EC 3.5.4.19). Catalysed by phosphoribosyl-AMP cyclohydrolase / phosphoribosyl-ATP pyrophosphohydrolase: 108211137.
4. 5-(5-Phospho-D-ribosylaminoformimino)-1-(5-phosphoribosyl)-imidazole-4-carboxamide <=> N-(5'-Phospho-D-1'-ribulosylformimino)-5-amino-1-(5''-phospho-D-ribosyl)-4-imidazolecarboxamide (R04640, EC 5.3.1.16). Catalysed by phosphoribosylformimino-5-aminoimidazole carboxamide ribotide isomerase: 108205670.
5. N-(5'-Phospho-D-1'-ribulosylformimino)-5-amino-1-(5''-phospho-D-ribosyl)-4-imidazolecarboxamide => D-erythro-1-(Imidazol-4-yl)glycerol 3-phosphate. N-(5'-Phospho-D-1'-ribulosylformimino)-5-amino-1-(5''-phospho-D-ribosyl)-4-imidazolecarboxamide + L-Glutamine <=> D-erythro-1-(Imidazol-4-yl)glycerol 3-phosphate + 1-(5'-Phosphoribosyl)-5-amino-4-imidazolecarboxamide + L-Glutamate (R04558, EC 4.3.2.10). Catalysed by imidazole glycerol-phosphate synthase: 108192806.
6. D-erythro-1-(Imidazol-4-yl)glycerol 3-phosphate => 3-(Imidazol-4-yl)-2-oxopropyl phosphate. D-erythro-1-(Imidazol-4-yl)glycerol 3-phosphate <=> 3-(Imidazol-4-yl)-2-oxopropyl phosphate + H2O (R03457, EC 4.2.1.19). Catalysed by imidazoleglycerol-phosphate dehydratase: 108197267, 108226260.
7. 3-(Imidazol-4-yl)-2-oxopropyl phosphate => L-Histidinol phosphate. L-Histidinol phosphate + 2-Oxoglutarate <=> 3-(Imidazol-4-yl)-2-oxopropyl phosphate + L-Glutamate (R03243, EC 2.6.1.9). Catalysed by histidinol-phosphate aminotransferase: 108197048.
8. L-Histidinol phosphate => L-Histidinol. L-Histidinol phosphate + H2O <=> L-Histidinol + Orthophosphate (R03013, EC 3.1.3.15). Catalysed by inositol-phosphate phosphatase / L-galactose 1-phosphate phosphatase / histidinol-phosphatase: 108200932, 108227607.
9. L-Histidinol => L-Histidinal. L-Histidinol + NAD+ <=> L-Histidinal + NADH + H+ (R03012, EC 1.1.1.23). Catalysed by histidinol dehydrogenase: 108204799.
10. L-Histidinal => L-Histidine. L-Histidinal + H2O + NAD+ <=> L-Histidine + NADH + H+ (R01163, EC 1.1.1.23). Catalysed by histidinol dehydrogenase: 108204799.

Shikimate pathway, phosphoenolpyruvate + erythrose-4P => chorismate (module M00022, complete in this genome)
1. Phosphoenolpyruvate + D-Erythrose 4-phosphate => 2-Dehydro-3-deoxy-D-arabino-heptonate 7-phosphate. Phosphoenolpyruvate + D-Erythrose 4-phosphate + H2O <=> 2-Dehydro-3-deoxy-D-arabino-heptonate 7-phosphate + Orthophosphate (R01826, EC 2.5.1.54). Catalysed by 3-deoxy-7-phosphoheptulonate synthase: 108214600, 108218443, 108223353.
2. 2-Dehydro-3-deoxy-D-arabino-heptonate 7-phosphate => 3-Dehydroquinate. 2-Dehydro-3-deoxy-D-arabino-heptonate 7-phosphate <=> 3-Dehydroquinate + Orthophosphate (R03083, EC 4.2.3.4). Catalysed by 3-dehydroquinate synthase: 108225334, 108228166.
3. 3-Dehydroquinate => 3-Dehydroshikimate. 3-Dehydroquinate <=> 3-Dehydroshikimate + H2O (R03084, EC 4.2.1.10). Catalysed by 3-dehydroquinate dehydratase / shikimate dehydrogenase: 108197089, 108202931, 108204867, 108206321.
4. 3-Dehydroshikimate => Shikimate. Shikimate + NADP+ <=> 3-Dehydroshikimate + NADPH + H+ (R02413, EC 1.1.1.25). Catalysed by 3-dehydroquinate dehydratase / shikimate dehydrogenase: 108197089, 108202931, 108204867, 108206321.
5. Shikimate => Shikimate 3-phosphate. ATP + Shikimate <=> ADP + Shikimate 3-phosphate (R02412, EC 2.7.1.71). Catalysed by shikimate kinase: 108204238.
6. Shikimate 3-phosphate => 5-O-(1-Carboxyvinyl)-3-phosphoshikimate. Phosphoenolpyruvate + Shikimate 3-phosphate <=> Orthophosphate + 5-O-(1-Carboxyvinyl)-3-phosphoshikimate (R03460, EC 2.5.1.19). Catalysed by 3-phosphoshikimate 1-carboxyvinyltransferase: 108209808.
7. 5-O-(1-Carboxyvinyl)-3-phosphoshikimate => Chorismate. 5-O-(1-Carboxyvinyl)-3-phosphoshikimate <=> Chorismate + Orthophosphate (R01714, EC 4.2.3.5). Catalysed by chorismate synthase: 108213327, 108219299.

Methionine biosynthesis, aspartate => homoserine => methionine (module M00017, complete in this genome)
1. L-Aspartate => 4-Phospho-L-aspartate. Reaction R00480 (108219146, 108204339), as in step 1 of module M00527.
2. 4-Phospho-L-aspartate => L-Aspartate 4-semialdehyde. Reaction R02291 (108193635, 108224469), as in step 2 of module M00527.
3. L-Aspartate 4-semialdehyde => L-Homoserine. L-Homoserine + NAD+ <=> L-Aspartate 4-semialdehyde + NADH + H+ (R01773, EC 1.1.1.3). Catalysed by bifunctional aspartokinase / homoserine dehydrogenase 1: 108204339. Alternatively: L-Homoserine + NADP+ <=> L-Aspartate 4-semialdehyde + NADPH + H+ (R01775, EC 1.1.1.3). Catalysed by bifunctional aspartokinase / homoserine dehydrogenase 1: 108204339.
4. L-Homoserine => O-Succinyl-L-homoserine. Reaction R01777. No gene is listed for this step.
5. O-Succinyl-L-homoserine => L-Cystathionine. Reaction R03260. No gene is listed for this step.
6. From the product of step 3: L-Homoserine => O-Phospho-L-homoserine. ATP + L-Homoserine <=> ADP + O-Phospho-L-homoserine (R01771, EC 2.7.1.39). Catalysed by homoserine kinase: 108208735.
7. O-Phospho-L-homoserine => L-Cystathionine. O-Phospho-L-homoserine + L-Cysteine <=> L-Cystathionine + Orthophosphate (R13363, EC 2.5.1.160). Catalysed by plant cystathionine gamma-synthase: 108196318.
8. L-Cystathionine => L-Homocysteine. L-Cystathionine + H2O <=> L-Homocysteine + Ammonia + Pyruvate (R01286, EC 4.4.1.13). Catalysed by cysteine-S-conjugate beta-lyase: 108219098, 108225237.
9. L-Homocysteine => L-Methionine. 5-Methyltetrahydropteroyltri-L-glutamate + L-Homocysteine <=> Tetrahydropteroyltri-L-glutamate + L-Methionine (R04405, EC 2.1.1.14). Catalysed by 5-methyltetrahydropteroyltriglutamate--homocysteine methyltransferase: 108214346, 108214833, 108218583, 108227519.

Tryptophan biosynthesis, chorismate => tryptophan (module M00023, complete in this genome)
1. Chorismate => Anthranilate. Chorismate + Ammonia <=> Anthranilate + Pyruvate + H2O (R00985, EC 4.1.3.27). Catalysed by anthranilate synthase component I: 108211840, 108223573, 108223891; anthranilate synthase component II: 108199427. Alternatively: Chorismate + L-Glutamine <=> Anthranilate + Pyruvate + L-Glutamate (R00986, EC 4.1.3.27). Catalysed by anthranilate synthase component I: 108211840, 108223573, 108223891; anthranilate synthase component II: 108199427.
2. Anthranilate => N-(5-Phospho-D-ribosyl)anthranilate. N-(5-Phospho-D-ribosyl)anthranilate + Diphosphate <=> Anthranilate + 5-Phospho-alpha-D-ribose 1-diphosphate (R01073, EC 2.4.2.18). Catalysed by anthranilate phosphoribosyltransferase: 108222879, 108225035.
3. N-(5-Phospho-D-ribosyl)anthranilate <=> 1-(2-Carboxyphenylamino)-1-deoxy-D-ribulose 5-phosphate (R03509, EC 5.3.1.24). Catalysed by phosphoribosylanthranilate isomerase: 108193442.
4. 1-(2-Carboxyphenylamino)-1-deoxy-D-ribulose 5-phosphate => Indoleglycerol phosphate. 1-(2-Carboxyphenylamino)-1-deoxy-D-ribulose 5-phosphate <=> Indoleglycerol phosphate + CO2 + H2O (R03508, EC 4.1.1.48). Catalysed by indole-3-glycerol phosphate synthase: 108220182.
5. Indoleglycerol phosphate => L-Tryptophan. L-Serine + Indoleglycerol phosphate <=> L-Tryptophan + D-Glyceraldehyde 3-phosphate + H2O (R02722, EC 4.2.1.20). Catalysed by tryptophan synthase alpha chain: 108204171; tryptophan synthase beta chain: 108215065, 108225922, 108226585; tryptophan synthase beta chain: 108206078.

Ornithine biosynthesis, glutamate => ornithine (module M00028, complete in this genome)
1. L-Glutamate => N-Acetyl-L-glutamate. Acetyl-CoA + L-Glutamate <=> CoA + N-Acetyl-L-glutamate (R00259, EC 2.3.1.1). Catalysed by glutamate N-acetyltransferase / amino-acid N-acetyltransferase: 108210510; amino-acid N-acetyltransferase: 108196800.
2. N-Acetyl-L-glutamate => N-Acetyl-L-glutamate 5-phosphate. ATP + N-Acetyl-L-glutamate <=> ADP + N-Acetyl-L-glutamate 5-phosphate (R02649, EC 2.7.2.8). Catalysed by acetylglutamate kinase: 108203023, 108224333.
3. N-Acetyl-L-glutamate 5-phosphate => N-Acetyl-L-glutamate 5-semialdehyde. N-Acetyl-L-glutamate 5-semialdehyde + Orthophosphate + NADP+ <=> N-Acetyl-L-glutamate 5-phosphate + NADPH + H+ (R03443, EC 1.2.1.38). Catalysed by N-acetyl-gamma-glutamyl-phosphate reductase: 108225752.
4. N-Acetyl-L-glutamate 5-semialdehyde => N-Acetylornithine. N-Acetylornithine + 2-Oxoglutarate <=> N-Acetyl-L-glutamate 5-semialdehyde + L-Glutamate (R02283, EC 2.6.1.11). Catalysed by acetylornithine aminotransferase: 108221959.
5. N-Acetylornithine => L-Ornithine. N-Acetylornithine + H2O <=> Acetate + L-Ornithine (R00669, EC 3.5.1.14, 3.5.1.16). Catalysed by acetylornithine deacetylase: 108192319; aminoacylase: 108197289, 108221895, 108224269. Alternatively: N-Acetylornithine + L-Glutamate <=> L-Ornithine + N-Acetyl-L-glutamate (R02282, EC 2.3.1.35). Catalysed by glutamate N-acetyltransferase / amino-acid N-acetyltransferase: 108210510.

Glycolysis, core module involving three-carbon compounds (module M00002, complete in this genome)
1. Glycerone phosphate <=> D-Glyceraldehyde 3-phosphate. D-Glyceraldehyde 3-phosphate <=> Glycerone phosphate (R01015, EC 5.3.1.1). Catalysed by triosephosphate isomerase (TIM): 108205229, 108214258.
2. D-Glyceraldehyde 3-phosphate <=> 3-Phospho-D-glyceroyl phosphate. D-Glyceraldehyde 3-phosphate + Orthophosphate + NAD+ <=> 3-Phospho-D-glyceroyl phosphate + NADH + H+ (R01061, EC 1.2.1.12). Catalysed by glyceraldehyde 3-phosphate dehydrogenase (phosphorylating): 108203001, 108210391, 108214729, 108223758, 108227568, 108227914.
3. 3-Phospho-D-glyceroyl phosphate <=> 3-Phospho-D-glycerate. ATP + 3-Phospho-D-glycerate <=> ADP + 3-Phospho-D-glyceroyl phosphate (R01512, EC 2.7.2.3). Catalysed by phosphoglycerate kinase: 108214890, 108219058, 108219759.
4. 3-Phospho-D-glycerate <=> 2-Phospho-D-glycerate. 2-Phospho-D-glycerate <=> 3-Phospho-D-glycerate (R01518, EC 5.4.2.11, 5.4.2.12). Catalysed by 2,3-bisphosphoglycerate-dependent phosphoglycerate mutase: 108213117, 108215857; 2,3-bisphosphoglycerate-independent phosphoglycerate mutase: 108215943, 108227225; 2,3-bisphosphoglycerate-dependent phosphoglycerate mutase: 108193615.
5. 2-Phospho-D-glycerate <=> Phosphoenolpyruvate. 2-Phospho-D-glycerate <=> Phosphoenolpyruvate + H2O (R00658, EC 4.2.1.11). Catalysed by enolase 1/2/3: 108192892, 108210896, 108217564, 108223971, 108227937.
6. Phosphoenolpyruvate => Pyruvate. ATP + Pyruvate <=> ADP + Phosphoenolpyruvate (R00200, EC 2.7.1.40). Catalysed by pyruvate kinase: 108196813, 108199299, 108199562, 108202818, 108204167, 108205017, 108205402, 108208954, 108209659, 108214333, 108219027, 108219301, 108223518, 108224987, 108225369, 108226573, 108228157.

Pentose phosphate pathway, non-oxidative phase, fructose-6P => ribose-5P (module M00007, complete in this genome)
1. D-Fructose 6-phosphate + D-Glyceraldehyde 3-phosphate <=> D-Erythrose 4-phosphate + D-Xylulose 5-phosphate (R01067, EC 2.2.1.1). Catalysed by transketolase: 108206218, 108209071, 108227965.
2. D-Erythrose 4-phosphate + D-Fructose 6-phosphate <=> Sedoheptulose 7-phosphate + D-Glyceraldehyde 3-phosphate. Sedoheptulose 7-phosphate + D-Glyceraldehyde 3-phosphate <=> D-Erythrose 4-phosphate + D-Fructose 6-phosphate (R08575, EC 2.2.1.2). Catalysed by transaldolase: 108196043, 108205802.
3. Sedoheptulose 7-phosphate + D-Glyceraldehyde 3-phosphate <=> D-Ribose 5-phosphate + D-Xylulose 5-phosphate (R01641, EC 2.2.1.1). Catalysed by transketolase: 108206218, 108209071, 108227965.
4. D-Xylulose 5-phosphate <=> D-Ribulose 5-phosphate. D-Ribulose 5-phosphate <=> D-Xylulose 5-phosphate (R01529, EC 5.1.3.1). Catalysed by ribulose-phosphate 3-epimerase: 108223300, 108227354.
5. D-Ribulose 5-phosphate <=> D-Ribose 5-phosphate. D-Ribose 5-phosphate <=> D-Ribulose 5-phosphate (R01056, EC 5.3.1.6). Catalysed by ribose 5-phosphate isomerase A: 108197286, 108206046, 108210692.

Citrate cycle, first carbon oxidation, oxaloacetate => 2-oxoglutarate (module M00010, complete in this genome)
1. Oxaloacetate + Acetyl-CoA => Citrate. Citrate + CoA <=> Acetyl-CoA + H2O + Oxaloacetate (R00351, EC 2.3.3.1). Catalysed by citrate synthase: 108203007, 108214738.
2. Citrate => Isocitrate. Citrate <=> cis-Aconitate + H2O (R01325, EC 4.2.1.3). Catalysed by aconitate hydratase: 108222720, 108226901. Then: Isocitrate <=> cis-Aconitate + H2O (R01900, EC 4.2.1.3). Catalysed by aconitate hydratase: 108222720, 108226901. Alternatively: Citrate <=> Isocitrate (R01324, EC 4.2.1.3). Catalysed by aconitate hydratase: 108222720, 108226901.
3. Isocitrate => 2-Oxoglutarate. Isocitrate + NADP+ <=> Oxalosuccinate + NADPH + H+ (R01899, EC 1.1.1.42). Catalysed by isocitrate dehydrogenase: 108205497, 108219100, 108224284. Then: Oxalosuccinate <=> 2-Oxoglutarate + CO2 (R00268, EC 1.1.1.42). Catalysed by isocitrate dehydrogenase: 108205497, 108219100, 108224284. Alternatively: Isocitrate + NADP+ <=> 2-Oxoglutarate + CO2 + NADPH + H+ (R00267, EC 1.1.1.42). Catalysed by isocitrate dehydrogenase: 108205497, 108219100, 108224284. Alternatively: Isocitrate + NAD+ <=> 2-Oxoglutarate + CO2 + NADH + H+ (R00709, EC 1.1.1.41). Catalysed by isocitrate dehydrogenase (NAD+): 108199989, 108205887, 108210795, 108219271, 108228086.

Phenylalanine biosynthesis, chorismate => arogenate => phenylalanine (module M00910, complete in this genome)
1. Chorismate <=> Prephenate (R01715, EC 5.4.99.5). Catalysed by chorismate mutase: 108196652, 108210290, 108224600.
2. Prephenate => L-Arogenate. Oxaloacetate + L-Arogenate <=> L-Aspartate + Prephenate (R01731, EC 2.6.1.78). Catalysed by bifunctional aspartate aminotransferase and glutamate/aspartate-prephenate aminotransferase: 108204769. Alternatively: L-Arogenate + 2-Oxoglutarate <=> Prephenate + L-Glutamate (R07276, EC 2.6.1.79). Catalysed by bifunctional aspartate aminotransferase and glutamate/aspartate-prephenate aminotransferase: 108204769.
3. L-Arogenate => L-Phenylalanine. L-Arogenate <=> L-Phenylalanine + H2O + CO2 (R00691, EC 4.2.1.51, 4.2.1.91). Catalysed by arogenate/prephenate dehydratase: 108205816, 108205849, 108206009, 108210565, 108213447, 108223049.

Serine biosynthesis, glycerate-3P => serine (module M00020, complete in this genome)
1. 3-Phospho-D-glycerate <=> 3-Phosphonooxypyruvate. 3-Phospho-D-glycerate + NAD+ <=> 3-Phosphonooxypyruvate + NADH + H+ (R01513, EC 1.1.1.95). Catalysed by D-3-phosphoglycerate dehydrogenase / 2-oxoglutarate reductase: 108224479, 108225728.
2. 3-Phosphonooxypyruvate <=> O-Phospho-L-serine. O-Phospho-L-serine + 2-Oxoglutarate <=> 3-Phosphonooxypyruvate + L-Glutamate (R04173, EC 2.6.1.52). Catalysed by phosphoserine aminotransferase: 108200165.
3. O-Phospho-L-serine => L-Serine. O-Phospho-L-serine + H2O <=> L-Serine + Orthophosphate (R00582, EC 3.1.3.3). Catalysed by phosphoserine phosphatase: 108200513.

Proline biosynthesis, glutamate => proline (module M00015, complete in this genome)
1. L-Glutamate => L-Glutamyl 5-phosphate. ATP + L-Glutamate <=> ADP + L-Glutamyl 5-phosphate (R00239, EC 2.7.2.11). Catalysed by delta-1-pyrroline-5-carboxylate synthetase: 108198666, 108199525, 108214662.
2. L-Glutamyl 5-phosphate => L-Glutamate 5-semialdehyde. L-Glutamate 5-semialdehyde + Orthophosphate + NADP+ <=> L-Glutamyl 5-phosphate + NADPH + H+ (R03313, EC 1.2.1.41). Catalysed by delta-1-pyrroline-5-carboxylate synthetase: 108198666, 108199525, 108214662.
3. L-Glutamate 5-semialdehyde => (S)-1-Pyrroline-5-carboxylate. L-Glutamate 5-semialdehyde <=> (S)-1-Pyrroline-5-carboxylate + H2O (R03314). Non-enzymatic.
4. (S)-1-Pyrroline-5-carboxylate => L-Proline. L-Proline + NADP+ <=> (S)-1-Pyrroline-5-carboxylate + NADPH + H+ (R01251, EC 1.5.1.2). Catalysed by pyrroline-5-carboxylate reductase: 108224813, 135147066.

Arginine biosynthesis, ornithine => arginine (module M00844, complete in this genome)
1. Carbamoyl phosphate + L-Ornithine => L-Citrulline. Carbamoyl phosphate + L-Ornithine <=> Orthophosphate + L-Citrulline (R01398, EC 2.1.3.3). Catalysed by ornithine carbamoyltransferase: 108228187.
2. L-Citrulline + L-Aspartate => N-(L-Arginino)succinate. ATP + L-Citrulline + L-Aspartate <=> AMP + Diphosphate + N-(L-Arginino)succinate (R01954, EC 6.3.4.5). Catalysed by argininosuccinate synthase: 108209072.
3. N-(L-Arginino)succinate => L-Arginine + Fumarate. N-(L-Arginino)succinate <=> Fumarate + L-Arginine (R01086, EC 4.3.2.1). Catalysed by argininosuccinate lyase: 108215593.

Cysteine biosynthesis, serine => cysteine (module M00021, complete in this genome)
1. L-Serine => O-Acetyl-L-serine. L-Serine + Acetyl-CoA <=> O-Acetyl-L-serine + CoA (R00586, EC 2.3.1.30). Catalysed by serine O-acetyltransferase: 108192496, 108213044, 108219405, 108221073.
2. O-Acetyl-L-serine + Hydrogen sulfide => L-Cysteine. O-Acetyl-L-serine + Hydrogen sulfide <=> L-Cysteine + Acetate (R00897, EC 2.5.1.47). Catalysed by cysteine synthase: 108193138, 108199294, 108200579, 108203065, 108209277, 108209278, 108223126; L-3-cyanoalanine synthase/ cysteine synthase: 108210215.

Phenylalanine biosynthesis, chorismate => phenylpyruvate => phenylalanine (module M00024, partly present)
1. Chorismate => Prephenate. Reaction R01715 (108196652, 108210290, 108224600), as in step 1 of module M00910.
2. Prephenate => Phenylpyruvate. Prephenate <=> Phenylpyruvate + H2O + CO2 (R01373, EC 4.2.1.51, 4.2.1.91). Catalysed by arogenate/prephenate dehydratase: 108205816, 108205849, 108206009, 108210565, 108213447, 108223049.
3. Phenylpyruvate => L-Phenylalanine. L-Phenylalanine + 2-Oxoglutarate <=> Phenylpyruvate + L-Glutamate (R00694, EC 2.6.1.1, 2.6.1.9). Catalysed by aspartate aminotransferase, chloroplastic: 108205030; histidinol-phosphate aminotransferase: 108197048; aspartate aminotransferase, cytoplasmic: 108204943, 108214974; aspartate aminotransferase, mitochondrial: 108225092; bifunctional aspartate aminotransferase and glutamate/aspartate-prephenate aminotransferase: 108204769.

Isoleucine biosynthesis, pyruvate => 2-oxobutanoate (module M00535, partly present)
1. Pyruvate => (R)-2-Methylmalate. Reaction R07399. No gene is listed for this step.
2. (R)-2-Methylmalate => 2-Methylmaleate. (R)-2-Methylmalate <=> 2-Methylmaleate + H2O (R03896, EC 4.2.1.35). Catalysed by 3-isopropylmalate/(R)-2-methylmalate dehydratase large subunit: 108196771, 108199508; 3-isopropylmalate/(R)-2-methylmalate dehydratase small subunit: 108204989, 108210282.
3. 2-Methylmaleate => D-erythro-3-Methylmalate. 2-Methylmaleate + H2O <=> D-erythro-3-Methylmalate (R03898, EC 4.2.1.35). Catalysed by 3-isopropylmalate/(R)-2-methylmalate dehydratase large subunit: 108196771, 108199508; 3-isopropylmalate/(R)-2-methylmalate dehydratase small subunit: 108204989, 108210282.
4. D-erythro-3-Methylmalate => 2-Oxobutanoate. 2-Oxobutanoate + CO2 + NADH + H+ <=> D-erythro-3-Methylmalate + NAD+ (R00994, EC 1.1.1.85). Catalysed by 3-isopropylmalate dehydrogenase: 108193049.

Further reactions
  N-Acetyl-L-citrulline => L-Citrulline. N-Acetyl-L-citrulline + H2O <=> Acetate + L-Citrulline (R09107, EC 3.5.1.16). Catalysed by acetylornithine deacetylase: 108192319.
  L-Threonine => 2-Oxobutanoate. L-Threonine <=> 2-Oxobutanoate + Ammonia (R00996, EC 4.3.1.19). Catalysed by threonine dehydratase: 108220713, 108227858.
  L-Methionine => S-Adenosyl-L-methionine. Orthophosphate + Diphosphate + S-Adenosyl-L-methionine <=> ATP + L-Methionine + H2O (R00177, EC 2.5.1.6). Catalysed by S-adenosylmethionine synthetase: 108195595, 108196842, 108199577, 108200275, 108202159, 108204834, 108211864, 108214493, 108218968, 108223671.
  L-Arginine => L-Ornithine + Urea. L-Arginine + H2O <=> L-Ornithine + Urea (R00551, EC 3.5.3.1). Catalysed by arginase: 108209593.
  O-Phospho-L-homoserine => L-Threonine. O-Phospho-L-homoserine + H2O <=> L-Threonine + Orthophosphate (R01466, EC 4.2.3.1). Catalysed by threonine synthase: 108209917.
  D-Fructose 6-phosphate <=> D-Fructose 1,6-bisphosphate. ATP + D-Fructose 6-phosphate <=> ADP + D-Fructose 1,6-bisphosphate (R00756, EC 2.7.1.11). Catalysed by 6-phosphofructokinase 1: 108197963, 108200576, 108203397, 108204322, 108204477, 108213009, 108223088, 108223678.
  D-Fructose 1,6-bisphosphate <=> D-Glyceraldehyde 3-phosphate. D-Fructose 1,6-bisphosphate <=> Glycerone phosphate + D-Glyceraldehyde 3-phosphate (R01068, EC 4.1.2.13). Catalysed by fructose-bisphosphate aldolase, class I: 108192787, 108195931, 108203020, 108204499, 108209921, 108213224, 108218586, 108219129, 108228016.
  3-(4-Hydroxyphenyl)pyruvate => L-Tyrosine. L-Tyrosine + 2-Oxoglutarate <=> 3-(4-Hydroxyphenyl)pyruvate + L-Glutamate (R00734, EC 2.6.1.1, 2.6.1.9). Catalysed by aspartate aminotransferase, chloroplastic: 108205030; histidinol-phosphate aminotransferase: 108197048; aspartate aminotransferase, cytoplasmic: 108204943, 108214974; aspartate aminotransferase, mitochondrial: 108225092; bifunctional aspartate aminotransferase and glutamate/aspartate-prephenate aminotransferase: 108204769.
  L-Arogenate => L-Tyrosine. L-Arogenate + NADP+ <=> L-Tyrosine + CO2 + NADPH + H+ (R00733, EC 1.3.1.78). Catalysed by arogenate dehydrogenase (NADP+), plant: 108215982.
  D-Ribose 5-phosphate => 5-Phospho-alpha-D-ribose 1-diphosphate. ATP + D-Ribose 5-phosphate <=> AMP + 5-Phospho-alpha-D-ribose 1-diphosphate (R01049, EC 2.7.6.1). Catalysed by ribose-phosphate pyrophosphokinase: 108206173, 108219034.
  3-Methyl-2-oxobutanoic acid => alpha-Isopropylmalate. alpha-Isopropylmalate + CoA <=> Acetyl-CoA + 3-Methyl-2-oxobutanoic acid + H2O (R01213, EC 2.3.3.13). Catalysed by 2-isopropylmalate synthase: 108196326.
  alpha-Isopropylmalate => (2R,3S)-3-Isopropylmalate. (2R,3S)-3-Isopropylmalate <=> alpha-Isopropylmalate (R10170, EC 4.2.1.33). Catalysed by 3-isopropylmalate/(R)-2-methylmalate dehydratase large subunit: 108196771, 108199508; 3-isopropylmalate/(R)-2-methylmalate dehydratase small subunit: 108204989, 108210282.
  (2R,3S)-3-Isopropylmalate => 4-Methyl-2-oxopentanoate. (2R,3S)-3-Isopropylmalate + NAD+ <=> 4-Methyl-2-oxopentanoate + CO2 + NADH + H+ (R10052, EC 1.1.1.85). Catalysed by 3-isopropylmalate dehydrogenase: 108193049.
  L-Aspartate <=> Oxaloacetate. L-Aspartate + 2-Oxoglutarate <=> Oxaloacetate + L-Glutamate (R00355, EC 2.6.1.1). Catalysed by aspartate aminotransferase, chloroplastic: 108205030; aspartate aminotransferase, cytoplasmic: 108204943, 108214974; aspartate aminotransferase, mitochondrial: 108225092.
  L-Aspartate => L-Asparagine. ATP + L-Aspartate + L-Glutamine + H2O <=> AMP + Diphosphate + L-Asparagine + L-Glutamate (R00578, EC 6.3.5.4). Catalysed by asparagine synthase (glutamine-hydrolysing): 108209834, 108209914, 108219172.
  L-Glutamate => L-Glutamine. ATP + L-Glutamate + Ammonia <=> ADP + Orthophosphate + L-Glutamine (R00253, EC 6.3.1.2). Catalysed by glutamine synthetase: 108195175, 108199658, 108200704, 108204419, 108211600, 108216208.
  L-Threonine <=> Glycine. L-Threonine <=> Glycine + Acetaldehyde (R00751, EC 4.1.2.48). Catalysed by threonine aldolase: 108204936.
  Glycine <=> L-Serine. 5,10-Methylenetetrahydrofolate + Glycine + H2O <=> Tetrahydrofolate + L-Serine (R00945, EC 2.1.2.1). Catalysed by glycine hydroxymethyltransferase: 108193876, 108196459, 108203690, 108204590, 108209298, 108209512, 108219201, 135146744.
  L-Serine => Pyruvate. L-Serine <=> Pyruvate + Ammonia (R00220, EC 4.3.1.19). Catalysed by threonine dehydratase: 108220713, 108227858.
  2-Oxoglutarate <=> L-Glutamate. L-Alanine + 2-Oxoglutarate <=> Pyruvate + L-Glutamate (R00258, EC 2.6.1.2). Catalysed by alanine transaminase: 108195943, 108222962; glutamate--glyoxylate aminotransferase: 108194271, 108202675, 108210226.
  (S)-1-Pyrroline-5-carboxylate => L-Proline. L-Proline + NAD+ <=> (S)-1-Pyrroline-5-carboxylate + NADH + H+ (R01248, EC 1.5.1.2). Catalysed by pyrroline-5-carboxylate reductase: 108224813, 135147066.
  O-Phospho-L-serine => L-Cysteine. O-Phospho-L-serine + Hydrogen sulfide <=> L-Cysteine + Orthophosphate (R07274, EC 2.5.1.47). Catalysed by cysteine synthase: 108193138, 108199294, 108200579, 108203065, 108209277, 108209278, 108223126.
  O-Acetyl-L-serine => S-Sulfo-L-cysteine. O-Acetyl-L-serine + Thiosulfate <=> S-Sulfo-L-cysteine + Acetate (R03132, EC 2.5.1.144). Catalysed by S-sulfo-L-cysteine synthase (O-acetyl-L-serine-dependent): 108216021.
  L-Histidinol => L-Histidine. L-Histidinol + 2 NAD+ + H2O <=> L-Histidine + 2 NADH + 2 H+ (R01158, EC 1.1.1.23). Catalysed by histidinol dehydrogenase: 108204799.
  L-Leucine <=> 4-Methyl-2-oxopentanoate. L-Leucine + 2-Oxoglutarate <=> 4-Methyl-2-oxopentanoate + L-Glutamate (R01090, EC 2.6.1.42). Catalysed by branched-chain amino acid aminotransferase: 108193760, 108200505, 108202014, 108218840, 108227812.

Other genes on the map
  108214500: glutamate synthase 1 [NADH], chloroplastic [K00264; EC 1.4.1.14]
  108226948: glutamate synthase [NADH], amyloplastic isoform X1 [K00264; EC 1.4.1.14]

Modules complete in this genome
  Lysine biosynthesis, DAP aminotransferase pathway, aspartate => lysine (M00527)
  Valine/isoleucine biosynthesis, pyruvate => valine / 2-oxobutanoate => isoleucine (M00019)
  Serine biosynthesis, glycerate-3P => serine (M00020)
  Cysteine biosynthesis, serine => cysteine (M00021)
  Shikimate pathway, phosphoenolpyruvate + erythrose-4P => chorismate (M00022)
  Tryptophan biosynthesis, chorismate => tryptophan (M00023)
  Histidine biosynthesis, PRPP => histidine (M00026)
  Ornithine biosynthesis, glutamate => ornithine (M00028)
  Tyrosine biosynthesis, chorismate => arogenate => tyrosine (M00040)
  Citrate cycle, first carbon oxidation, oxaloacetate => 2-oxoglutarate (M00010)
  Glycolysis, core module involving three-carbon compounds (M00002)
  PRPP biosynthesis, ribose-5P => PRPP (M00005)
  Pentose phosphate pathway, non-oxidative phase, fructose-6P => ribose-5P (M00007)
  Proline biosynthesis, glutamate => proline (M00015)
  Methionine biosynthesis, aspartate => homoserine => methionine (M00017)
  Threonine biosynthesis, aspartate => homoserine => threonine (M00018)
  Isoleucine biosynthesis, threonine => 2-oxobutanoate => isoleucine (M00570)
  Leucine biosynthesis, 2-oxoisovalerate => 2-oxoisocaproate (M00432)
  Arginine biosynthesis, ornithine => arginine (M00844)
  Phenylalanine biosynthesis, chorismate => arogenate => phenylalanine (M00910)
